Pathway: Phosphotransferase system (PTS) - Acinetobacter baumannii AC29
KEGG pathway abw02060
Organism: Acinetobacter baumannii AC29 (Prokaryotes > Bacteria > other Gammaproteobacteria > Acinetobacter)
The steps and any description are KEGG's general ones. This genome's genes are matched to them by orthology.
Class: Environmental Information Processing > Membrane transport

[Interactions and regulation (reference wiring, genes placed by orthology)]
  BL01_04175 [fruB] activates BL01_04185 [fruA] by phosphorylation.
  BL01_04180 [fruK] is linked to beta-D-Fructose 1,6-bisphosphate (relation type not given).
  BL01_13140 [ptsP] activates BL01_16615 [ptsO] by phosphorylation.

[Genes]
  BL01_04175: PTS fructose transporter subunit IIA [K23993; EC 2.7.3.9, 2.7.1.202]
  BL01_04185: PTS fructose transporter subunit IIBC [K02770; EC 2.7.1.202]
  BL01_04180: 1-phosphofructokinase [K00882; EC 2.7.1.56]
  BL01_13140: phosphoenolpyruvate-protein phosphotransferase [K08484; EC 2.7.3.9]
  BL01_16615: phosphocarrier protein HPr [K08485]
